A KEGG organism pathway
Organism: Aeribacillus pallidus (Prokaryotes > Bacteria > Bacilli > Aeribacillus)
Derived from the reference map by orthology, which does not show that the pathway is active here.
Only part of this genome's gene assignments is listed here. (part 1 of 2)

Reaction sequence 1:
1. beta-D-Glucose 6-phosphate <=> D-Glucono-1,5-lactone 6-phosphate. beta-D-Glucose 6-phosphate + NADP+ <=> D-Glucono-1,5-lactone 6-phosphate + NADPH + H+ (R02736, EC 1.1.1.363, 1.1.1.49). Catalysed by glucose-6-phosphate 1-dehydrogenase: AP3564_17675. Alternatively: beta-D-Glucose 6-phosphate + NAD+ <=> D-Glucono-1,5-lactone 6-phosphate + NADH + H+ (R10907, EC 1.1.1.363). Catalysed by glucose-6-phosphate 1-dehydrogenase: AP3564_17675.
2. D-Glucono-1,5-lactone 6-phosphate <=> 6-Phospho-D-gluconate. D-Glucono-1,5-lactone 6-phosphate + H2O <=> 6-Phospho-D-gluconate (R02035, EC 3.1.1.31). Catalysed by 6-phosphogluconolactonase: AP3564_09955.
3. 6-Phospho-D-gluconate <=> D-Ribulose 5-phosphate. 6-Phospho-D-gluconate + NADP+ <=> D-Ribulose 5-phosphate + CO2 + NADPH + H+ (R01528, EC 1.1.1.44). Catalysed by 6-phosphogluconate dehydrogenase: AP3564_17735. Alternatively: 6-Phospho-D-gluconate + NAD+ <=> D-Ribulose 5-phosphate + CO2 + NADH + H+ (R10221, EC 1.1.1.343). Catalysed by 6-phosphogluconate dehydrogenase: AP3564_17735.
4. D-Ribulose 5-phosphate <=> D-Xylulose 5-phosphate (R01529, EC 5.1.3.1). Catalysed by ribulose-phosphate 3-epimerase: AP3564_06385, AP3564_16410.
5. From the product of step 3: D-Ribulose 5-phosphate <=> D-Ribose 5-phosphate. D-Ribose 5-phosphate <=> D-Ribulose 5-phosphate (R01056, EC 5.3.1.6). Catalysed by ribose 5-phosphate isomerase B: AP3564_03955.
6. D-Ribose 5-phosphate + D-Xylulose 5-phosphate <=> Sedoheptulose 7-phosphate + D-Glyceraldehyde 3-phosphate. Sedoheptulose 7-phosphate + D-Glyceraldehyde 3-phosphate <=> D-Ribose 5-phosphate + D-Xylulose 5-phosphate (R01641, EC 2.2.1.1). Catalysed by transketolase: AP3564_14815.
7. Sedoheptulose 7-phosphate + D-Glyceraldehyde 3-phosphate <=> D-Erythrose 4-phosphate + D-Fructose 6-phosphate (R08575, EC 2.2.1.2). Catalysed by transaldolase: AP3564_04035, AP3564_08075.
8. D-Erythrose 4-phosphate + D-Xylulose 5-phosphate <=> D-Fructose 6-phosphate + D-Glyceraldehyde 3-phosphate. D-Fructose 6-phosphate + D-Glyceraldehyde 3-phosphate <=> D-Erythrose 4-phosphate + D-Xylulose 5-phosphate (R01067, EC 2.2.1.1). Catalysed by transketolase: AP3564_14815.
9. D-Fructose 6-phosphate <=> alpha-D-Glucose 6-phosphate. alpha-D-Glucose 6-phosphate <=> D-Fructose 6-phosphate (R13199, EC 5.3.1.9). Catalysed by glucose-6-phosphate isomerase: AP3564_09310.
10. alpha-D-Glucose 6-phosphate <=> beta-D-Glucose 6-phosphate (R02739, EC 5.3.1.9). Catalysed by glucose-6-phosphate isomerase: AP3564_09310.

Reaction sequence 2 (genes listed for only part of it):
1. Catechol <=> 2-Hydroxymuconate semialdehyde. Catechol + Oxygen <=> 2-Hydroxymuconate semialdehyde (R00816, EC 1.13.11.2). Catalysed by catechol 2,3-dioxygenase: AP3564_02100; catechol 2,3-dioxygenase: AP3564_06715.
2. 2-Hydroxymuconate semialdehyde <=> 2-Hydroxymuconate. 2-Hydroxymuconate semialdehyde + NAD+ + H2O <=> 2-Hydroxymuconate + NADH + H+ (R02762, EC 1.2.1.85). Catalysed by aminomuconate-semialdehyde/2-hydroxymuconate-6-semialdehyde dehydrogenase: AP3564_06575.
3. 2-Hydroxymuconate <=> gamma-Oxalocrotonate (R03966, EC 5.3.2.6). Catalysed by 4-oxalocrotonate tautomerase: AP3564_06550.
4. gamma-Oxalocrotonate <=> 2-Hydroxy-2,4-pentadienoate. gamma-Oxalocrotonate <=> 2-Hydroxy-2,4-pentadienoate + CO2 (R02602, EC 4.1.1.77). Catalysed by 2-oxo-3-hexenedioate decarboxylase: AP3564_06555.
5. 2-Hydroxy-2,4-pentadienoate <=> 4-Hydroxy-2-oxopentanoate. 2-Hydroxy-2,4-pentadienoate + H2O <=> 4-Hydroxy-2-oxopentanoate (R02601, EC 4.2.1.80). Catalysed by 2-keto-4-pentenoate hydratase: AP3564_06570.
6. 4-Hydroxy-2-oxopentanoate <=> Pyruvate + Acetaldehyde. Acetaldehyde + Pyruvate <=> 4-Hydroxy-2-oxopentanoate (R00750, EC 4.1.3.39). Catalysed by 4-hydroxy 2-oxovalerate aldolase: AP3564_06560.
7. Acetaldehyde <=> Acetyl-CoA. Acetaldehyde + CoA + NAD+ <=> Acetyl-CoA + NADH + H+ (R00228, EC 1.2.1.10). Catalysed by acetaldehyde dehydrogenase (acetylating): AP3564_14095; acetaldehyde dehydrogenase: AP3564_06565.
8. New starting compound: 4-Methylcatechol <=> 2-Hydroxy-5-methyl-cis,cis-muconic semialdehyde. 4-Methylcatechol + Oxygen <=> 2-Hydroxy-5-methyl-cis,cis-muconic semialdehyde (R05295, EC 1.13.11.2). Catalysed by catechol 2,3-dioxygenase: AP3564_02100; catechol 2,3-dioxygenase: AP3564_06715.
9. 2-Hydroxy-5-methyl-cis,cis-muconic semialdehyde <=> 2-Hydroxy-5-methyl-cis,cis-muconate. 2-Hydroxy-5-methyl-cis,cis-muconic semialdehyde + NAD+ + H2O <=> 2-Hydroxy-5-methyl-cis,cis-muconate + NADH + H+ (R05353, EC 1.2.1.85). Catalysed by aminomuconate-semialdehyde/2-hydroxymuconate-6-semialdehyde dehydrogenase: AP3564_06575.
10. 2-Hydroxy-5-methyl-cis,cis-muconate <=> 2-Oxo-5-methyl-cis-muconate (R05389, EC 5.3.2.6). Catalysed by 4-oxalocrotonate tautomerase: AP3564_06550.
11. 2-Oxo-5-methyl-cis-muconate <=> 2-Hydroxy-cis-hex-2,4-dienoate. 2-Oxo-5-methyl-cis-muconate <=> 2-Hydroxy-cis-hex-2,4-dienoate + CO2 (R05374, EC 4.1.1.77). Catalysed by 2-oxo-3-hexenedioate decarboxylase: AP3564_06555.
12. 2-Hydroxy-cis-hex-2,4-dienoate <=> 4-Hydroxy-2-oxohexanoic acid. Reaction R05864.
13. 4-Hydroxy-2-oxohexanoic acid <=> Pyruvate + Propanal. Reaction R05298.
14. Propanal <=> Propanoyl-CoA. Reaction R09097.

Reaction sequence 3:
1. 3,4-Dihydroxyphenylacetate <=> 2-Hydroxy-5-carboxymethylmuconate semialdehyde. 3,4-Dihydroxyphenylacetate + Oxygen <=> 2-Hydroxy-5-carboxymethylmuconate semialdehyde (R03303, EC 1.13.11.15). Catalysed by 3,4-dihydroxyphenylacetate 2,3-dioxygenase: AP3564_06545.
2. 2-Hydroxy-5-carboxymethylmuconate semialdehyde <=> 5-Carboxymethyl-2-hydroxymuconate. 2-Hydroxy-5-carboxymethylmuconate semialdehyde + NAD+ + H2O <=> 5-Carboxymethyl-2-hydroxymuconate + NADH + H+ (R04418, EC 1.2.1.60). Catalysed by 5-carboxymethyl-2-hydroxymuconic-semialdehyde dehydrogenase: AP3564_00615.
3. 5-Carboxymethyl-2-hydroxymuconate <=> 5-Carboxy-2-oxohept-3-enedioate (R04379, EC 5.3.3.10). Catalysed by 5-carboxymethyl-2-hydroxymuconate isomerase: AP3564_00610.
4. 5-Carboxy-2-oxohept-3-enedioate <=> 2-Hydroxyhepta-2,4-dienedioate. 5-Carboxy-2-oxohept-3-enedioate <=> 2-Hydroxyhepta-2,4-dienedioate + CO2 (R04380, EC 4.1.1.68). Catalysed by 5-oxopent-3-ene-1,2,5-tricarboxylate decarboxylase / 2-hydroxyhepta-2,4-diene-1,7-dioate isomerase: AP3564_00600, AP3564_00605.
5. 2-Hydroxyhepta-2,4-dienedioate <=> 2-Oxohept-3-enedioate. 2-Oxohept-3-enedioate <=> 2-Hydroxyhepta-2,4-dienedioate (R04134, EC 5.3.3.-). Catalysed by 5-oxopent-3-ene-1,2,5-tricarboxylate decarboxylase / 2-hydroxyhepta-2,4-diene-1,7-dioate isomerase: AP3564_00600, AP3564_00605.

Reaction sequence 4 (genes listed for only part of it):
1. Oxaloacetate + Propanoyl-CoA <=> 2-Methylcitrate. Reaction R00931.
2. 2-Methylcitrate <=> 2-Methyl-trans-aconitate. Reaction R11263.
3. 2-Methyl-trans-aconitate <=> (Z)-But-2-ene-1,2,3-tricarboxylate. Reaction R11264.
  Alternative to steps 2-3: 2-Methylcitrate <=> (Z)-But-2-ene-1,2,3-tricarboxylate. 2-Methylcitrate <=> (Z)-But-2-ene-1,2,3-tricarboxylate + H2O (R04424, EC 4.2.1.79). Catalysed by 2-methylcitrate dehydratase: AP3564_13425.
4. (Z)-But-2-ene-1,2,3-tricarboxylate <=> (2S,3R)-3-Hydroxybutane-1,2,3-tricarboxylate. Reaction R04425.
5. (2S,3R)-3-Hydroxybutane-1,2,3-tricarboxylate <=> Succinate. (2S,3R)-3-Hydroxybutane-1,2,3-tricarboxylate <=> Pyruvate + Succinate (R00409, EC 4.1.3.30). Catalysed by isocitrate/methylisocitrate lyase: AP3564_09785; methylisocitrate lyase: AP3564_13420.
6. Succinate <=> Fumarate. Quinone + Succinate <=> Hydroquinone + Fumarate (R02164, EC 1.3.5.1). Catalysed by succinate dehydrogenase flavoprotein subunit: AP3564_19135; succinate dehydrogenase iron-sulfur subunit: AP3564_19130.
7. Fumarate <=> (S)-Malate. (S)-Malate <=> Fumarate + H2O (R01082, EC 4.2.1.2). Catalysed by fumarate hydratase, class I: AP3564_01660; fumarate hydratase, class II: AP3564_08840.
8. (S)-Malate <=> Oxaloacetate. (S)-Malate + NAD+ <=> Oxaloacetate + NADH + H+ (R00342, EC 1.1.1.37). Catalysed by malate dehydrogenase: AP3564_13400, AP3564_19360. Alternatively: (S)-Malate + Quinone <=> Oxaloacetate + Hydroquinone (R00361, EC 1.1.5.4). Catalysed by malate dehydrogenase (quinone): AP3564_01095.

Reaction sequence 5:
1. D-Ribulose 5-phosphate + Formaldehyde <=> D-arabino-Hex-3-ulose 6-phosphate (R05338, EC 4.1.2.43). Catalysed by 3-hexulose-6-phosphate synthase: AP3564_06145.
2. D-arabino-Hex-3-ulose 6-phosphate <=> D-Fructose 6-phosphate (R05339, EC 5.3.1.27). Catalysed by 6-phospho-3-hexuloisomerase: AP3564_06150.
3. D-Fructose 6-phosphate <=> D-Fructose 1,6-bisphosphate. ATP + D-Fructose 6-phosphate <=> ADP + D-Fructose 1,6-bisphosphate (R00756, EC 2.7.1.11). Catalysed by 6-phosphofructokinase 1: AP3564_11800, AP3564_19385.
4. D-Fructose 1,6-bisphosphate <=> D-Glyceraldehyde 3-phosphate. D-Fructose 1,6-bisphosphate <=> Glycerone phosphate + D-Glyceraldehyde 3-phosphate (R01068, EC 4.1.2.13). Catalysed by fructose-bisphosphate aldolase, class II: AP3564_04040, AP3564_07165.

Reaction sequence 6:
1. Sulfate <=> Adenylyl sulfate. ATP + Sulfate <=> Diphosphate + Adenylyl sulfate (R00529, EC 2.7.7.4). Catalysed by sulfate adenylyltransferase: AP3564_16510.
2. Adenylyl sulfate <=> 3'-Phosphoadenylyl sulfate. ATP + Adenylyl sulfate <=> ADP + 3'-Phosphoadenylyl sulfate (R00509, EC 2.7.1.25). Catalysed by adenylylsulfate kinase: AP3564_16505.
3. 3'-Phosphoadenylyl sulfate <=> Sulfite. Thioredoxin + 3'-Phosphoadenylyl sulfate <=> Thioredoxin disulfide + Sulfite + Adenosine 3',5'-bisphosphate (R02021, EC 1.8.4.8). Catalysed by phosphoadenosine phosphosulfate reductase: AP3564_16515.
4. Sulfite <=> Hydrogen sulfide. Hydrogen sulfide + 6 Oxidized ferredoxin + 3 H2O <=> Sulfite + 6 Reduced ferredoxin + 6 H+ (R00859, EC 1.8.7.1). Catalysed by sulfite reductase (ferredoxin): AP3564_02105.

Reaction sequence 7:
1. Acetyl-CoA <=> Acetyl phosphate. Acetyl-CoA + Orthophosphate <=> CoA + Acetyl phosphate (R00230, EC 2.3.1.8). Catalysed by phosphate acetyltransferase: AP3564_04140.
2. Acetyl phosphate <=> Acetate. ATP + Acetate <=> ADP + Acetyl phosphate (R00315, EC 2.7.2.1). Catalysed by acetate kinase: AP3564_19470.

Reaction sequence 8 (genes listed for only part of it):
1. CO2 + D-Ribulose 1,5-bisphosphate <=> 3-Phospho-D-glycerate. Reaction R00024.
2. 3-Phospho-D-glycerate <=> 3-Phospho-D-glyceroyl phosphate. ATP + 3-Phospho-D-glycerate <=> ADP + 3-Phospho-D-glyceroyl phosphate (R01512, EC 2.7.2.3). Catalysed by phosphoglycerate kinase: AP3564_08775.
3. 3-Phospho-D-glyceroyl phosphate <=> D-Glyceraldehyde 3-phosphate. D-Glyceraldehyde 3-phosphate + Orthophosphate + NAD+ <=> 3-Phospho-D-glyceroyl phosphate + NADH + H+ (R01061, EC 1.2.1.12, 1.2.1.59). Catalysed by glyceraldehyde 3-phosphate dehydrogenase (phosphorylating): AP3564_08770; glyceraldehyde-3-phosphate dehydrogenase (NAD(P)+) (phosphorylating): AP3564_19315. Alternatively: D-Glyceraldehyde 3-phosphate + Orthophosphate + NADP+ <=> 3-Phospho-D-glyceroyl phosphate + NADPH + H+ (R01063, EC 1.2.1.59). Catalysed by glyceraldehyde-3-phosphate dehydrogenase (NAD(P)+) (phosphorylating): AP3564_19315.
4. D-Glyceraldehyde 3-phosphate <=> Glycerone phosphate (R01015, EC 5.3.1.1). Catalysed by triosephosphate isomerase (TIM): AP3564_08780.
5. D-Glyceraldehyde 3-phosphate + Glycerone phosphate <=> D-Fructose 1,6-bisphosphate. Reaction R01068 (AP3564_04040, AP3564_07165), as in step 4 of reaction sequence 5.
6. D-Fructose 1,6-bisphosphate <=> D-Fructose 6-phosphate. D-Fructose 1,6-bisphosphate + H2O <=> D-Fructose 6-phosphate + Orthophosphate (R00762, EC 3.1.3.11). Catalysed by fructose-1,6-bisphosphatase II: AP3564_04025.
7. D-Fructose 6-phosphate + D-Glyceraldehyde 3-phosphate <=> D-Erythrose 4-phosphate + D-Xylulose 5-phosphate. Reaction R01067 (AP3564_14815), as in step 8 of reaction sequence 1.
8. D-Erythrose 4-phosphate + Glycerone phosphate <=> Sedoheptulose 1,7-bisphosphate. Sedoheptulose 1,7-bisphosphate <=> Glycerone phosphate + D-Erythrose 4-phosphate (R01829, EC 4.1.2.13). Catalysed by fructose-bisphosphate aldolase, class II: AP3564_04040, AP3564_07165.
9. From the product of step 7: D-Erythrose 4-phosphate + D-Fructose 6-phosphate <=> Sedoheptulose 7-phosphate + D-Glyceraldehyde 3-phosphate. Reaction R08575 (AP3564_04035, AP3564_08075), as in step 7 of reaction sequence 1.
10. From the product of step 8: Sedoheptulose 1,7-bisphosphate <=> Sedoheptulose 7-phosphate. Reaction R01845.
11. Sedoheptulose 7-phosphate + D-Glyceraldehyde 3-phosphate <=> D-Ribose 5-phosphate + D-Xylulose 5-phosphate. Reaction R01641 (AP3564_14815), as in step 6 of reaction sequence 1.
12. D-Ribose 5-phosphate <=> D-Ribulose 5-phosphate. Reaction R01056 (AP3564_03955), as in step 5 of reaction sequence 1.
13. From the product of step 11: D-Xylulose 5-phosphate <=> D-Ribulose 5-phosphate. Reaction R01529 (AP3564_06385, AP3564_16410), as in step 4 of reaction sequence 1.
14. D-Ribulose 5-phosphate <=> D-Ribulose 1,5-bisphosphate. Reaction R01523.

Reaction sequence 9 (genes listed for only part of it):
1. Acetyl-CoA <=> Pyruvate. 2 Reduced ferredoxin + Acetyl-CoA + CO2 + 2 H+ <=> 2 Oxidized ferredoxin + Pyruvate + CoA (R01196, EC 1.2.7.11). Catalysed by 2-oxoglutarate/2-oxoacid ferredoxin oxidoreductase subunit alpha: AP3564_15830; 2-oxoglutarate/2-oxoacid ferredoxin oxidoreductase subunit beta: AP3564_15825.
2. Pyruvate <=> Phosphoenolpyruvate. Reaction R00199 or R00206.
3. Phosphoenolpyruvate <=> Oxaloacetate. Reaction R00345.
  Alternative to steps 2-3: Pyruvate <=> Oxaloacetate. ATP + Pyruvate + HCO3- <=> ADP + Orthophosphate + Oxaloacetate (R00344, EC 6.4.1.1). Catalysed by pyruvate carboxylase: AP3564_12750.
4. Oxaloacetate <=> (S)-Malate. Reaction R00342 (AP3564_13400, AP3564_19360), as in step 8 of reaction sequence 4.
5. (S)-Malate <=> Fumarate. Reaction R01082 (AP3564_01660, AP3564_08840), as in step 7 of reaction sequence 4.
6. Fumarate <=> Succinate. Reaction R02164 (AP3564_19135, AP3564_19130), as in step 6 of reaction sequence 4.
7. Succinate <=> Succinyl-CoA. ATP + Succinate + CoA <=> ADP + Orthophosphate + Succinyl-CoA (R00405, EC 6.2.1.5). Catalysed by succinyl-CoA synthetase alpha subunit: AP3564_16265; succinyl-CoA synthetase beta subunit: AP3564_16270.
8. Succinyl-CoA <=> 2-Oxoglutarate. 2 Reduced ferredoxin + Succinyl-CoA + CO2 + 2 H+ <=> 2 Oxidized ferredoxin + 2-Oxoglutarate + CoA (R01197, EC 1.2.7.11, 1.2.7.3). Catalysed by 2-oxoglutarate/2-oxoacid ferredoxin oxidoreductase subunit alpha: AP3564_15830; 2-oxoglutarate/2-oxoacid ferredoxin oxidoreductase subunit beta: AP3564_15825.
9. 2-Oxoglutarate <=> Isocitrate. Isocitrate + NADP+ <=> 2-Oxoglutarate + CO2 + NADPH + H+ (R00267, EC 1.1.1.42). Catalysed by isocitrate dehydrogenase: AP3564_19365.
10. Isocitrate <=> cis-Aconitate. Isocitrate <=> cis-Aconitate + H2O (R01900, EC 4.2.1.3). Catalysed by aconitate hydratase: AP3564_14765.
11. cis-Aconitate <=> Citrate. Citrate <=> cis-Aconitate + H2O (R01325, EC 4.2.1.3). Catalysed by aconitate hydratase: AP3564_14765.
12. Citrate <=> (3S)-Citryl-CoA. Reaction R01322.
13. (3S)-Citryl-CoA <=> Oxaloacetate + Acetyl-CoA. Reaction R00354.

Reaction sequence 10 (genes listed for only part of it):
1. D-Gluconic acid <=> 2-Dehydro-3-deoxy-D-gluconate. Reaction R01538.
2. 2-Dehydro-3-deoxy-D-gluconate <=> 2-Dehydro-3-deoxy-6-phospho-D-gluconate. ATP + 2-Dehydro-3-deoxy-D-gluconate <=> ADP + 2-Dehydro-3-deoxy-6-phospho-D-gluconate (R01541, EC 2.7.1.45). Catalysed by 2-dehydro-3-deoxygluconokinase: AP3564_06140.
3. 2-Dehydro-3-deoxy-6-phospho-D-gluconate <=> D-Glyceraldehyde 3-phosphate + Pyruvate (R05605, EC 4.1.2.14). Catalysed by 2-dehydro-3-deoxyphosphogluconate aldolase / (4S)-4-hydroxy-2-oxoglutarate aldolase: AP3564_06180.
4. D-Glyceraldehyde 3-phosphate <=> 3-Phospho-D-glyceroyl phosphate. Reaction R01061 (AP3564_08770, AP3564_19315), as in step 3 of reaction sequence 8. Alternatively: Reaction R01063 (AP3564_19315), as in step 3 of reaction sequence 8.
5. 3-Phospho-D-glyceroyl phosphate <=> 3-Phospho-D-glycerate. Reaction R01512 (AP3564_08775), as in step 2 of reaction sequence 8.

Further reactions:
  Acetyl-CoA <=> Malonyl-CoA. ATP + Acetyl-CoA + HCO3- <=> ADP + Orthophosphate + Malonyl-CoA (R00742, EC 6.4.1.2). Catalysed by acetyl-CoA carboxylase, biotin carboxylase subunit: AP3564_14255, AP3564_15630, AP3564_17865; acetyl-CoA carboxylase carboxyl transferase subunit alpha: AP3564_19390; acetyl-CoA carboxylase carboxyl transferase subunit beta: AP3564_19395; acetyl-CoA carboxylase biotin carboxyl carrier protein: AP3564_14260, AP3564_15635, AP3564_17870.
  Propenoyl-CoA <=> Propanoyl-CoA. Propanoyl-CoA + NADP+ <=> Propenoyl-CoA + NADPH + H+ (R00919, EC 1.3.1.-). Catalysed by acrylyl-CoA reductase (NADPH): AP3564_07800.
  (S)-3-Hydroxybutanoyl-CoA <=> Acetoacetyl-CoA. (S)-3-Hydroxybutanoyl-CoA + NAD+ <=> Acetoacetyl-CoA + NADH + H+ (R01975, EC 1.1.1.35). Catalysed by 3-hydroxyacyl-CoA dehydrogenase: AP3564_08895.
  Acetoacetyl-CoA <=> Acetyl-CoA. 2 Acetyl-CoA <=> CoA + Acetoacetyl-CoA (R00238, EC 2.3.1.16, 2.3.1.9). Catalysed by acetyl-CoA C-acetyltransferase: AP3564_02815, AP3564_08125; acetyl-CoA acyltransferase: AP3564_08900.
  (R)-3-Hydroxybutanoyl-CoA <=> Crotonoyl-CoA. (R)-3-Hydroxybutanoyl-CoA <=> Crotonoyl-CoA + H2O (R03027, EC 4.2.1.55). Catalysed by 3-hydroxybutyryl-CoA dehydratase: AP3564_00310.
  Oxaloacetate + Acetyl-CoA <=> Citrate. Citrate + CoA <=> Acetyl-CoA + H2O + Oxaloacetate (R00351, EC 2.3.3.1). Catalysed by citrate synthase: AP3564_13430, AP3564_19370.
  Isocitrate <=> Oxalosuccinate. Isocitrate + NADP+ <=> Oxalosuccinate + NADPH + H+ (R01899, EC 1.1.1.42). Catalysed by isocitrate dehydrogenase: AP3564_19365.
  Oxalosuccinate <=> 2-Oxoglutarate. Oxalosuccinate <=> 2-Oxoglutarate + CO2 (R00268, EC 1.1.1.42). Catalysed by isocitrate dehydrogenase: AP3564_19365.
  2-Oxoglutarate <=> L-Glutamate. L-Glutamate + NADP+ + H2O <=> 2-Oxoglutarate + Ammonia + NADPH + H+ (R00248, EC 1.4.1.13, 1.4.1.4). Catalysed by glutamate dehydrogenase (NADP+): AP3564_14840; glutamate synthase (NADPH) large chain: AP3564_17750; glutamate synthase (NADPH) small chain: AP3564_17745.
  5-Aminopentanoate <=> 5-Oxopentanoate. 5-Aminopentanoate + 2-Oxoglutarate <=> 5-Oxopentanoate + L-Glutamate (R02274, EC 2.6.1.48). Catalysed by 4-aminobutyrate aminotransferase / (S)-3-amino-2-methylpropionate transaminase / 5-aminovalerate transaminase: AP3564_00345.
  5-Oxopentanoate <=> Glutarate. 5-Oxopentanoate + NAD+ + H2O <=> Glutarate + NADH + H+ (R02401, EC 1.2.1.20). Catalysed by succinate-semialdehyde dehydrogenase / glutarate-semialdehyde dehydrogenase: gabD (AP3564_00350), gabD (AP3564_07850).
  (S)-2-Hydroxyglutarate <=> 2-Oxoglutarate. (S)-2-Hydroxyglutarate + Quinone <=> 2-Oxoglutarate + Hydroquinone (R12217, EC 1.1.5.13). Catalysed by (S)-2-hydroxyglutarate dehydrogenase: AP3564_04965, AP3564_10940.
  Glycine <=> L-Serine. 5,10-Methylenetetrahydrofolate + Glycine + H2O <=> Tetrahydrofolate + L-Serine (R00945, EC 2.1.2.1). Catalysed by glycine hydroxymethyltransferase: AP3564_03945.
  Hydroxypyruvate <=> D-Glycerate. D-Glycerate + NAD+ <=> Hydroxypyruvate + NADH + H+ (R01388, EC 1.1.1.26, 1.1.1.81). Catalysed by glyoxylate reductase: AP3564_03560, AP3564_03640, AP3564_09055; glyoxylate/hydroxypyruvate/2-ketogluconate reductase: AP3564_00555.
  D-Glycerate <=> 2-Phospho-D-glycerate. D-Glycerate + ATP <=> 2-Phospho-D-glycerate + ADP (R08572, EC 2.7.1.165). Catalysed by glycerate 2-kinase: AP3564_08640.
  2-Phospho-D-glycerate <=> Phosphoenolpyruvate. 2-Phospho-D-glycerate <=> Phosphoenolpyruvate + H2O (R00658, EC 4.2.1.11). Catalysed by enolase 1/2/3: AP3564_08790.
  trans-3-Hydroxycinnamate <=> trans-2,3-Dihydroxycinnamate. trans-3-Hydroxycinnamate + Oxygen + NADH + H+ <=> trans-2,3-Dihydroxycinnamate + H2O + NAD+ (R06787, EC 1.14.13.127). Catalysed by 3-(3-hydroxy-phenyl)propionate hydroxylase: AP3564_08300.
  Phenylacetic acid <=> Phenylacetyl-CoA. ATP + Phenylacetic acid + CoA <=> AMP + Diphosphate + Phenylacetyl-CoA (R02539, EC 6.2.1.30). Catalysed by phenylacetate-CoA ligase: AP3564_08310, AP3564_15645.
  Phenylacetyl-CoA <=> 2-(1,2-Epoxy-1,2-dihydrophenyl)acetyl-CoA. Phenylacetyl-CoA + Oxygen + NADPH + H+ <=> 2-(1,2-Epoxy-1,2-dihydrophenyl)acetyl-CoA + H2O + NADP+ (R09838, EC 1.14.13.149). Catalysed by ring-1,2-phenylacetyl-CoA epoxidase subunit PaaA: AP3564_11250; ring-1,2-phenylacetyl-CoA epoxidase subunit PaaC: AP3564_11265.
  (3S)-3-Hydroxyadipyl-CoA <=> 3-Oxoadipyl-CoA. (3S)-3-Hydroxyadipyl-CoA + NAD+ <=> 3-Oxoadipyl-CoA + NADH + H+ (R06941, EC 1.1.1.157). Catalysed by 3-hydroxybutyryl-CoA dehydrogenase: AP3564_08270, AP3564_11210, AP3564_11215.
  3-Oxoadipyl-CoA <=> Succinyl-CoA. Succinyl-CoA + Acetyl-CoA <=> CoA + 3-Oxoadipyl-CoA (R00829, EC 2.3.1.16). Catalysed by acetyl-CoA acyltransferase: AP3564_08900.
  Acetate <=> Acetyl-CoA. ATP + Acetate + CoA <=> AMP + Diphosphate + Acetyl-CoA (R00235, EC 6.2.1.1). Catalysed by acetyl-CoA synthetase: AP3564_03285.
  10-Formyltetrahydrofolate <=> 5,10-Methenyltetrahydrofolate. 5,10-Methenyltetrahydrofolate + H2O <=> 10-Formyltetrahydrofolate + H+ (R01655, EC 3.5.4.9). Catalysed by methylenetetrahydrofolate dehydrogenase (NADP+) / methenyltetrahydrofolate cyclohydrolase: AP3564_17850.
  5,10-Methenyltetrahydrofolate <=> 5,10-Methylenetetrahydrofolate. 5,10-Methylenetetrahydrofolate + NADP+ <=> 5,10-Methenyltetrahydrofolate + NADPH (R01220, EC 1.5.1.5). Catalysed by methylenetetrahydrofolate dehydrogenase (NADP+) / methenyltetrahydrofolate cyclohydrolase: AP3564_17850.
  5,10-Methylenetetrahydrofolate <=> 5-Methyltetrahydrofolate. 5-Methyltetrahydrofolate + NAD+ <=> 5,10-Methylenetetrahydrofolate + NADH + H+ (R07168, EC 1.5.1.54). Catalysed by methylenetetrahydrofolate reductase (NADH): AP3564_00230; methionine synthase / methylenetetrahydrofolate reductase (NADH): AP3564_09980.
  (2R)-3-Sulfolactate <=> 3-Sulfopyruvate. (2R)-3-Sulfolactate + NAD+ <=> 3-Sulfopyruvate + NADH + H+ (R07136, EC 1.1.1.37). Catalysed by malate dehydrogenase: AP3564_13400, AP3564_19360.
  L-Aspartate <=> 4-Phospho-L-aspartate. ATP + L-Aspartate <=> ADP + 4-Phospho-L-aspartate (R00480, EC 2.7.2.4). Catalysed by aspartate kinase: AP3564_11520, AP3564_15930.
  4-Phospho-L-aspartate <=> L-Aspartate 4-semialdehyde. L-Aspartate 4-semialdehyde + Orthophosphate + NADP+ <=> 4-Phospho-L-aspartate + NADPH + H+ (R02291, EC 1.2.1.11). Catalysed by aspartate-semialdehyde dehydrogenase: AP3564_15935.
  3-Oxopropanoate <=> Acetyl-CoA. 3-Oxopropanoate + CoA + NAD+ <=> Acetyl-CoA + CO2 + NADH + H+ (R00705, EC 1.2.1.18, 1.2.1.27). Catalysed by malonate-semialdehyde dehydrogenase (acetylating) / methylmalonate-semialdehyde dehydrogenase: AP3564_07110, AP3564_09165.
  3-Oxopropanoate <=> Acetyl-CoA. 3-Oxopropanoate + CoA + NADP+ <=> Acetyl-CoA + CO2 + NADPH + H+ (R00706, EC 1.2.1.18). Catalysed by malonate-semialdehyde dehydrogenase (acetylating) / methylmalonate-semialdehyde dehydrogenase: AP3564_07110, AP3564_09165.
  Oxaloacetate <=> Phosphoenolpyruvate. ATP + Oxaloacetate <=> ADP + Phosphoenolpyruvate + CO2 (R00341, EC 4.1.1.49). Catalysed by phosphoenolpyruvate carboxykinase (ATP): AP3564_09560.
  Nitrite <=> Ammonia. Ammonia + 2 H2O + 6 Oxidized ferredoxin <=> Nitrite + 6 Reduced ferredoxin + 6 H+ (R00790, EC 1.7.7.1). Catalysed by ferredoxin-nitrite reductase: AP3564_16500.
  Thiosulfate <=> Tetrathionate. 2 Thiosulfate + Decylubiquinone <=> Tetrathionate + Decylubiquinol (R07177, EC 1.8.5.2). Catalysed by thiosulfate dehydrogenase (quinone) large subunit: AP3564_02290.
  Acetaldehyde <=> Acetate. Acetaldehyde + NAD+ + H2O <=> Acetate + NADH + H+ (R00710, EC 1.2.1.3). Catalysed by aldehyde dehydrogenase (NAD+): AP3564_02695, AP3564_13090, AP3564_13315, AP3564_14975.
  Glycolate <=> Glyoxylate. Glycolate + NADP+ <=> Glyoxylate + NADPH + H+ (R00465, EC 1.1.1.79). Catalysed by glyoxylate/hydroxypyruvate/2-ketogluconate reductase: AP3564_00555.
  Glycolate <=> Glyoxylate. Glycolate + Oxygen <=> Glyoxylate + Hydrogen peroxide (R00475, EC 1.1.3.15). Catalysed by glycolate dehydrogenase FAD-linked subunit: AP3564_06275, AP3564_07180, AP3564_10800, AP3564_10930; glycolate dehydrogenase FAD-binding subunit: AP3564_06265; glycolate dehydrogenase iron-sulfur subunit: AP3564_06270, AP3564_07175, AP3564_10805, AP3564_10935.

Name of this pathway: Microbial metabolism in diverse environments - Aeribacillus pallidus
KEGG pathway apak01120
Class: Pathway map
